Biosynthesis of type II polyketide products in Meiothermus ruber (strain ATCC 35948 / DSM 1279 / VKM B-1258 / 21)
Subsystem of Path2Models BMID000000142158, a genome-scale metabolic model of Meiothermus ruber (strain ATCC 35948 / DSM 1279 / VKM B-1258 / 21). It holds 1 reaction and 2 genes.
The model assigns no subsystems; reactions are grouped by the KEGG pathway of their KEGG reaction, so a group may be only a fragment of its pathway. Arrows are two-way because the pipeline did not curate directions.

- 2 H(+) + NADH(2-) + flavin mononucleotide <-> FMNH2 + NAD(+) in the intracellular. FMNH2:NAD+ oxidoreductase (EC 1.5.1.-, 1.5.1.29, 1.5.1.39, 1.5.1.41, 1.5.1.42), encoded by MetaCyc_GI6U_777_MONOMER or MetaCyc_GI6U_2155_MONOMER.